Cardiolipin Biosynthesis CL(14:0/15:0/15:0/16:1(9Z)) (SMP0007817, PW008675)

Organism: Saccharomyces cerevisiae
Category: Metabolic

Description:
The biosynthesis of cardiolipin (CL) begins in the endoplasmic reticulum. Glycerone phosphate interacts with an NADPH resulting in the release of NADP and glycerol 3-phosphate. Glycerol 3-phosphate reacts with glycerol-3-phosphate O-acyltransferase resulting in the release of 1-acyl-sn-glycerol 3-phosphate (lysophosphatidic acid or LysoPA). The resulting compound reacts with an acyl-CoA via lysophosphatidate acyltransferase, resulting in the release of a phosphatidic acid (PA or 1,2-diacyl-sn-glycerol 3-phosphate). Phosphatidic acid is transported to the mitochondrial outer membrane. Once in, it gets transported into the mitochondrial inner membrane. The phosphatidic acid reacts with cytidine triphosphate through a phosphatidate cytidyltransferase resulting in the release of a CDP-diacylglycerol (CDP-DG). The resulting compound reacts with a glycerol 3-phosphate through a CDP-diacylglycerol-glycerol-3-phosphate 3-phosphatidyltransferase resulting in the release of cytidine monophosphate and phosphatidylglycerophosphate (PGP). PGP reacts with phosphatidylglycerophosphatase GEP4 resulting in the release of phosphatidylglycerol (PG). PG reacts with a CDP-DG through a cardiolipin synthase resulting in the release of CL and cytidine monophosphate. Cardiolipin remodelling begins with the removal of an acyl chain to form 1-monolysocardiolipin (1-MLCL) via the lipase Cld1p. This is followed by the enzyme Taz1p transferring an acyl chain from a phospholipid (e.g. phosphatidylcholine) to reform cardiolipin.

Reactions:
1. Hydrogen Ion + Glycerone phosphate + NADPH => NADP + Glycerol 3-phosphate
2. (2E)-Hexadecenoyl-CoA + Glycerol 3-phosphate => Coenzyme A + 1-palmitoylglycerol 3-phosphate; catalyst: Glycerol-3-phosphate O-acyltransferase (GPT2, SCT1)
3. Palmityl-CoA + 1-palmitoylglycerol 3-phosphate => Coenzyme A + PA(14:0/15:0); catalyst: oleoyl-CoA: lysophosphatidate acyltransferase (LOA1, ALE1, TGL4, SLC1, TGL5)
4. Transport: PA(14:0/15:0) [Mitochondrial Outer Membrane] => PA(14:0/15:0) [Inner Membrane]; transporter: Ups1/Mdm35p heterodimer (UPS1, MDM35)
5. Transport: PA(14:0/15:0) [Endoplasmic Reticulum] => PA(14:0/15:0) [Mitochondrial Outer Membrane]; transporter: ERMES COMPLEX (MMM1, MDM12, MDM10, MDM34)
6. Cytidine triphosphate + PA(14:0/15:0) + Hydrogen Ion => CDP-DG(14:0/15:0) + Pyrophosphate; catalyst: Phosphatidate cytidylyltransferase (CDS1, TAM41); EC 2.7.7.41
7. CDP-DG(14:0/15:0) + Glycerol 3-phosphate => Cytidine monophosphate + Hydrogen Ion + PGP(14:0/15:0); catalyst: CDP-diacylglycerol--glycerol-3-phosphate 3-phosphatidyltransferase (PGS1); EC 2.7.8.5
8. Water + PGP(14:0/15:0) => PG(14:0/15:0) + Phosphate; catalyst: Phosphatidylglycerophosphatase GEP4, mitochondrial (GEP4); EC 3.1.3.27
9. PG(14:0/15:0) + CDP-DG(15:0/16:1(9Z)) => Cytidine monophosphate + Hydrogen Ion + CL(14:0/15:0/15:0/16:1(9Z)); catalyst: Cardiolipin synthase (CMP-forming) (CRD1); EC 2.7.8.41
10. CL(14:0/15:0/15:0/16:1(9Z)) => CL(14:0/15:0/15:0/16:1(9Z)) (the change is not specified)
11. CL(14:0/15:0/15:0/16:1(9Z)) => 1-MLCL(0:0/15:0/15:0/16:1(9Z)); catalyst: lipase Cldp1 (CENPK1137D_3078)
12. 1-MLCL(0:0/15:0/15:0/16:1(9Z)) => 2-MLCL(15:0/15:0/16:1(9Z)/0:0)
13. 2-MLCL(15:0/15:0/16:1(9Z)/0:0) => 2-MLCL(15:0/15:0/16:1(9Z)/0:0) (the change is not specified)
14. 2-MLCL(15:0/15:0/16:1(9Z)/0:0) => CL(14:0/15:0/15:0/16:1(9Z)); catalyst: transacylase Taz1p (CENPK1137D_1833)

Proteins:
Glycerol-3-phosphate O-acyltransferase 2 (GPT2, P36148); Glycerol-3-phosphate O-acyltransferase 1 (SCT1, P32784); acyl-CoA:lyso-phospholipid acyltransferase (ALE1, Q08548); Probable 1-acyl-sn-glycerol-3-phosphate acyltransferase (SLC1, P33333); Lipase 4 (TGL4, P36165); Lysophosphatidic acid:oleoyl-CoA acyltransferase 1 (LOA1, Q06508); Lipase 5 (TGL5, Q12043); CDP-diacylglycerol--glycerol-3-phosphate 3-phosphatidyltransferase (PGS1, P25578); Phosphatidate cytidylyltransferase, mitochondrial (TAM41, P53230); Phosphatidylglycerophosphatase GEP4, mitochondrial (GEP4, P38812); Protein UPS1, mitochondrial (UPS1, Q05776); Mitochondrial distribution and morphology protein 34 (MDM34, P53083); Phosphatidate cytidylyltransferase (CDS1, P38221); Mitochondrial distribution and morphology protein 35 (MDM35, O60200); Maintenance of mitochondrial morphology protein 1 (MMM1, P41800); Mitochondrial distribution and morphology protein 10 (MDM10, P18409); Mitochondrial distribution and morphology protein 12 (MDM12, Q92328); Cardiolipin synthase (CMP-forming) (CRD1, Q07560); lipase Cldp1 (CENPK1137D_3078, N1P9W4); transacylase Taz1p (CENPK1137D_1833, N1NWI7)

Metabolites:
(2E)-Hexadecenoyl-CoA; 1-MLCL(0:0/15:0/15:0/16:1(9Z)); 1-palmitoylglycerol 3-phosphate; 2-MLCL(15:0/15:0/16:1(9Z)/0:0); CDP-DG(14:0/15:0); CDP-DG(15:0/16:1(9Z)); CL(14:0/15:0/15:0/16:1(9Z)); Coenzyme A; Cytidine monophosphate; Cytidine triphosphate; Glycerol 3-phosphate; Glycerone phosphate; Hydrogen Ion; NADP; NADPH; PA(14:0/15:0); PG(14:0/15:0); PGP(14:0/15:0); Palmityl-CoA; Phosphate; Pyrophosphate; Water